Latilactobacillus_curvatus_ELA214388_testmultiplegenomes (TheMEMOLab/SalmonMicrobialGenomeAtlas_SMGA): Pantothenate and CoA biosynthesis
Organism: Latilactobacillus curvatus
9 reactions and 6 genes.
The model file names no subsystems; reactions are grouped by the subsystem or pathway that their identifiers have in BiGG, VMH, KEGG or MetaCyc, so a group may be only a fragment of its pathway.

1. Pantoate NADP plus 2 oxidoreductase, EC 1.1.1.169
   Nicotinamide adenine dinucleotide phosphate + pant_R <-> H+ + Nicotinamide adenine dinucleotide phosphate - reduced + 2-Dehydropantoate  (cytosol)
   Genes: Latilactobacillus_curvatus_ELA214388__testmultiplegenomes.RAST.CDS.1689

2. ATP pantothenate 4 phosphotransferase, EC 2.7.1.33, 2.7.1.34
   ATP + Pantetheine -> ADP + H+ + Pantetheine 4'-phosphate  (cytosol)
   Genes: Latilactobacillus_curvatus_ELA214388__testmultiplegenomes.RAST.CDS.1577

3. ATP pantetheine 4 phosphate adenylyltransferase, EC 2.7.7.3
   ATP + Pantetheine 4'-phosphate -> Diphosphate + Dephospho-CoA  (cytosol)
   Genes: Latilactobacillus_curvatus_ELA214388__testmultiplegenomes.RAST.CDS.825

4. ATP dephospho CoA 3 phosphotransferase, EC 2.7.1.24
   ATP + Dephospho-CoA -> ADP + H+ + Coenzyme A  (cytosol)
   Genes: Latilactobacillus_curvatus_ELA214388__testmultiplegenomes.RAST.CDS.198

5. CoA apo acyl carrier protein pantetheinephosphotransferase, EC 2.7.8.-, 2.7.8.7
   Coenzyme A + Apoprotein <-> Adenosine 3',5'-bisphosphate + ACP  (cytosol)
   Genes: Latilactobacillus_curvatus_ELA214388__testmultiplegenomes.RAST.CDS.2061

6. ATP pantothenate 4 phosphotransferase, EC 2.7.1.33
   ATP + pnto_R -> ADP + H+ + D-4'-Phosphopantothenate  (cytosol)
   Genes: Latilactobacillus_curvatus_ELA214388__testmultiplegenomes.RAST.CDS.1577

7. 4 Phosphopantothenate L cysteine ligase, EC 6.3.2.5
   CTP + L-Cysteine + D-4'-Phosphopantothenate -> 2 H+ + Diphosphate + CMP + N-((R)-4-Phosphopantothenoyl)-L-cysteine  (cytosol)
   Genes: Latilactobacillus_curvatus_ELA214388__testmultiplegenomes.RAST.CDS.975

8. N R 4 Phosphopantothenoyl L cysteine carboxy lyase, EC 4.1.1.36
   H+ + N-((R)-4-Phosphopantothenoyl)-L-cysteine -> CO2 + Pantetheine 4'-phosphate  (cytosol)
   Genes: Latilactobacillus_curvatus_ELA214388__testmultiplegenomes.RAST.CDS.975

9. 4 Phosphopantothenate L cysteine ligase, EC 6.3.2.5, 6.3.2.51
   ATP + L-Cysteine + D-4'-Phosphopantothenate -> 2 H+ + Diphosphate + AMP + N-((R)-4-Phosphopantothenoyl)-L-cysteine  (cytosol)
   Genes: Latilactobacillus_curvatus_ELA214388__testmultiplegenomes.RAST.CDS.975